One subsystem of KBase model GCF_001027285.1, a genome-scale metabolic model of Archangium gephyra: 4 reactions and 9 genes.
The model file names no subsystems; reactions are grouped by the subsystem or pathway that their identifiers have in BiGG, VMH, KEGG or MetaCyc, so a group may be only a fragment of its pathway.

reaction | equation | compartment | EC | gene rule | PMID
(R)-3-Hydroxybutanoate:NAD+ oxidoreductase | NAD + (R)-3-Hydroxybutanoate ⇌ NADH + H+ + Acetoacetate | cytosol | 1.1.1.30 | AA314_RS43645 and AA314_RS13695 | -
succinyl-CoA:acetoacetate CoA-transferase | Succinyl-CoA + Acetoacetate ⇌ Succinate + Acetoacetyl-CoA | cytosol | 2.8.3.5 | (AA314_RS26890 and AA314_RS21995) or AA314_RS26895 | -
acetyl-CoA:acetoacetyl-CoA C-acetyltransferase (thioester-hydrolysing, carboxymethyl-forming) | H2O + Acetyl-CoA + Acetoacetyl-CoA → CoA + H+ + HMG-CoA | cytosol | 2.3.3.10, 4.1.3.5 | AA314_RS15975 and AA314_RS09180 | -
(S)-3-hydroxy-3-methylglutaryl-CoA acetoacetate-lyase (acetyl-CoA-forming) | HMG-CoA ⇌ Acetyl-CoA + Acetoacetate | cytosol | 4.1.3.4 | AA314_RS41385 and AA314_RS26295 | -

Subsystem: Synthesis and degradation of ketone bodies